SRR9275538.asm1 (Gibbons-Lab/2021_microbiome_course_data), a genome-scale metabolic model of an organism or community that the file does not name: subsystems with one or two reactions
The model file names no subsystems; reactions are grouped by the subsystem or pathway that their identifiers have in BiGG, VMH, KEGG or MetaCyc, so a group may be only a fragment of its pathway.

1 2 Propanediol Catabolism
1. R Propane 1 2 diol dehydratase (12PPDRDH)
   (R)-Propane-1,2-diol → H2O + Propanal  (cytosol)

Ubiquinone and other terpenoid-quinone biosynthesis
1. 2 succinyl 6 hydroxy 2 4 cyclohexadiene 1 carboxylate synthase (2S6HCCi), EC 2.2.1.9, 2.5.1.64, 4.1.1.71, 4.1.3.-, 4.2.99.20
   2-Oxoglutarate + H+ + Isochorismate ⇌ 2-Succinyl-6-hydroxy-2,4-cyclohexadiene-1-carboxylate + CO2 + Pyruvate  (cytosol)
2. R05611 (OPP)
   All-trans-Heptaprenyl diphosphate + Isopentenyl diphosphate → All-trans-Octaprenyl diphosphate + Diphosphate  (cytosol)

Aromatic Compounds Degradation, B Ketoadipate pathway
1. 3-oxoadipate CoA-transferase (3OADPCOAT), EC 2.8.3.6
   3-Oxoadipate + Succinyl-CoA → 3-Oxoadipyl-CoA + Succinate  (cytosol)

Benzoate degradation
1. 3-oxoadipyl-CoA thiolase (3OXCOAT), EC 2.3.1.16, 2.3.1.174
   CoA + 3-Oxoadipyl-CoA → Acetyl-CoA + Succinyl-CoA  (cytosol)

Urea cycle and metabolism of amino groups
1. 4-Aminobutyraldehyde:NAD+ oxidoreductase (4ABUTD), EC 1.2.1.3
   4-Aminobutanal + H2O + NADP+ ⇌ 4-Aminobutanoate + 2 H+ + NADPH  (cytosol)

Aromatic Acid Breakdown
1. Aldehyde dehydrogenase  4 hydroxyphenylacetaldehyde  NAD (4HALDD), EC 1.2.1.53
   4-Hydroxyphenylacetaldehyde + H2O + NAD+ ⇌ 4-Hydroxyphenylacetate + 2 H+ + NADH  (cytosol)
   Genes: k141_84_186

PHB byosynthesis
1. Acetoacetyl CoA reductase (AACOAR_syn), EC 1.1.1.36
   Acetoacetyl-CoA + H+ + NADPH ⇌ (R)-3-Hydroxybutyryl-CoA + NADP+  (cytosol)
   Genes: k141_87_6

Aminosugars metabolism
1. Phosphoacetylglucosamine mutase (ACGAMPM), EC 5.4.2.3
   N-Acetyl-D-glucosamine 6-phosphate ⇌ N-Acetyl-D-glucosamine 1-phosphate  (cytosol)
   Genes: k141_84_123

Selenoamino acid metabolism
1. O3-Acetyl-L-serine acetate-lyase (adding hydrogen sulfide), cytosol (ACSERL), EC 2.5.1.47
   O-Acetyl-L-serine + Selenide → Acetate + Selenocysteine  (cytosol)
   Genes: k141_84_153
2. Selenocysteine lyase (nadph) (SELCYSLY3)
   NADPH + Selenocysteine → L-Alanine + NADP+ + Selenide  (cytosol)
   Genes: k141_26_65

Alternate Carbon, Butanediol Metabolism
1. Acetoin dehydrogenase (ACTD2)
   R Acetoin + CoA + NAD+ → Acetaldehyde + Acetyl-CoA + H+ + NADH  (cytosol)
   Genes: k141_17_11

Pyruvate Met
1. Acylphosphatase (2) (ACYP_2), EC 3.6.1.7
   Acetyl phosphate + H2O → Acetate + H+ + Phosphate  (cytosol)
   Genes: k141_35_3

aminophosphonate metabolism
1. 2 aminoethylphosphonate pyruvate transaminase (AEPPYRTA), EC 2.6.1.37
   2-Aminoethylphosphonate + Pyruvate → Phosphonoacetaldehyde + L-Alanine + H+  (cytosol)

Coenzymes and prosthetic groups
1. 4 amino 5 hydroxymethyl 2 methylpyrimidine synthetase (AHMMPS_1)
   5-amino-1-(5-phospho-D-ribosyl)imidazole + H2O → 4-Amino-5-hydroxymethyl-2-methylpyrimidine + Glycolaldehyde + 0.5 O2 + Phosphate  (cytosol)
   Genes: k141_10_33

Amino acid metabolism: Cysteine and Methionine metabolism
1. O-aceytlhomoserine thiol lyase (AHSERL2_1)
   O Acetyl L homoserine + Hydrogen sulfide → Acetate + L-Homocysteine + H+  (cytosol)
   Genes: k141_28_34

IMP Biosynthesis
1. Phosphoribosylaminoimidazole carboxylase (AIRCr), EC 4.1.1.21
   5-amino-1-(5-phospho-D-ribosyl)imidazole + CO2 ⇌ 5-amino-1-(5-phospho-D-ribosyl)imidazole-4-carboxylate + H+  (cytosol)
   Genes: k141_84_180 or k141_84_181 or (k141_84_180 and k141_84_181)

Stickland Reaction
1. Branched-chain-amino-acid transaminase (ILETA2)
   (S)-3-Methyl-2-oxopentanoate + L-Glutamate ⇌ 2-Oxoglutarate + L-Isoleucine  (cytosol)
   Genes: k141_23_3
2. D-alanine transaminase (ALATA_D), EC 2.6.1.21
   2-Oxoglutarate + D-Alanine ⇌ D-Glutamate + Pyruvate  (cytosol)
   Genes: k141_15_2

Glycerolipid metabolism
1. Alcohol dehydrogenase  glycerol  NADP (ALCD19y), EC 1.1.1.2, 1.1.1.21, 1.1.1.372, 1.1.1.72
   D-Glyceraldehyde + H+ + NADPH ⇌ Glycerol + NADP+  (cytosol)
   Genes: k141_35_1 or k141_72_110 or k141_72_137 or k141_72_17 or k141_84_198
2. D-Glyceraldehyde dehydrogenase (GLYALDDr), EC 1.2.1.3
   D-Glyceraldehyde + H2O + NAD+ → (R)-Glycerate + 2 H+ + NADH  (cytosol)
   Genes: k141_84_186

Lysine degradation
1. ALDH_1
   H2O + (S)-Methylmalonate semialdehyde + NAD+ ⇌ 2 H+ + Methylmalonate + NADH  (cytosol)
2. GCDH
   Glutaryl-CoA mitochondria ⇌ Crotonoyl-CoA + CO2 + H+  (cytosol)

Other Amino Acid Metabolism
1. Amidase (AMID4), EC 3.5.1.4
   Acetamide + H2O → Acetate + Ammonium  (cytosol)
   Genes: k141_14_113 or k141_17_18
2. Choline dehydrogenase (CHOLD), EC 1.1.1.1
   Choline + NAD+ → Betaine aldehyde + H+ + NADH  (cytosol)
   Genes: k141_72_110 or k141_72_17

Ubiquinone Biosynthesis
1. S-adenosylmethione:2-demthylmenaquinone methyltransferase (menaquinone 8) (AMMQT8)
   2-Demethylmenaquinone 8 + S-Adenosyl-L-methionine + H+ → S-Adenosyl-L-homocysteine + Menaquinol 8  (cytosol)

Phenylalanine, tyrosine and tryptophan biosynthesis
1. Anthranilate synthase 2 (ANS2), EC 4.1.3.27
   Chorismate + Ammonium → Anthranilate + H2O + H+ + Pyruvate  (cytosol)
   Genes: k141_38_15 or k141_71_35 or (k141_38_15 and k141_71_35)

beta-Alanine metabolism
1. B alanine pyruvate aminotransferase (APATr), EC 2.6.1.18
   Beta-Alanine + Pyruvate ⇌ L-Alanine + Malonate semialdehyde  (cytosol)
   Genes: k141_77_11

Cofactor and Prosthetic Group Biosynthesis, Pantothenate and CoA Biosynthesis
1. ATP:pantetheine-4'-phosphate adenylyltransferase (APPAT), EC 2.7.7.3
   ATP + H+ + Pantetheine 4'-phosphate → Dephospho-CoA + Diphosphate  (cytosol)
   Genes: k141_84_18

Alternate Carbon and Nitrogen source, Dipeptide Metabolism
1. Beta Alaninamide amidohydrolase (BALAMDAH)
   Beta Alaninamide + H2O → Beta-Alanine + Ammonium  (cytosol)
   Genes: k141_17_18

Cell Envelope Biosynthesis, Cellulose Metabolism
1. Beta glucosidase  periplasmic (BGLApp)
   Cellobiose + H2O → 2 D-Glucose  (periplasm)
   Genes: k141_67_4

Other function
1. Choline dehydrogenase  FAD dependent (CHOLD2), EC 1.1.99.1
   Choline + FAD → Betaine aldehyde + FADH2  (cytosol)
   Genes: k141_3_3

Carbon metabolism
1. MNXR26399 (COCO2)
   Carbon monoxide + 2 Oxidized ferredoxin + H2O ⇌ CO2 + 2 Reduced ferredoxin + 2 H+  (cytosol)

Membrane bioenergetics
1. Menaquinol oxidase  71 protons (CYTB_B2)
   2 H+ [cytosol] + Menaquinol 7 [cytosol] + 0.5 O2 [cytosol] → H2O [cytosol] + 2 H+ [extracellular space] + Menaquinone 7 [cytosol]
   Genes: k141_83_12
2. FMN reductase  NADPH dependent (FMNRy)
   FMN C17H19N4O9P + H+ + NADPH → Flavin mononucleotide reduced C17H21N4O9P + NADP+  (cytosol)

One carbon pool by folate
1. Dihydrofolate reductase (NAD+) (DHFR2i), EC 1.5.1.3
   7,8-Dihydrofolate + H+ + NADH → NAD+ + 5,6,7,8-Tetrahydrofolate  (cytosol)
   Genes: k141_72_102
2. Glycine cleavage complex (GCCb), EC 2.1.2.10
   S Aminomethyldihydrolipoylprotein CH6NS2X + 5,6,7,8-Tetrahydrofolate → Dihydrolipolprotein H2S2X + 5,10-Methylenetetrahydrofolate + Ammonium  (cytosol)

Pyrimidine catabolism
1. Dihydropyrimidinase (5,6-dihydrouracil) (DHPM1), EC 3.5.2.2
   5,6-dihydrouracil + H2O → N-Carbamoyl-beta-alanine + H+  (cytosol)
2. Dihydrouracil dehydrogenase (NADP) (DURAD), EC 1.3.1.2
   5,6-dihydrouracil + NADP+ ⇌ H+ + NADPH + Uracil  (cytosol)
   Genes: k141_79_20 or (k141_79_20 and k141_86_9)

Alternate Carbon, Ascorbate and Aldarate Metabolism
1. 2 5 diketo D gluconate reductase (DKGLCNR3)
   2,5-diketo-D-gluconate + H+ + NADPH → 2-Dehydro-D-gluconate + NADP+  (cytosol)
   Genes: k141_72_137
2. Glucoronate dehydrogenase (GLCURDH)
   D-Glucuronate + H2O + NAD+ ⇌ D-Glucarate + 2 H+ + NADH  (cytosol)

Alternate Carbon and Nitrogen source, D Amino acids Metabolism
1. Methionine racemase (DLMETR)
   L-Methionine ⇌ D-Methionine  (cytosol)

NAD Metabolism
1. Deamino-NAD+ nucleotidohydrolase (DNADDP), EC 3.6.1.22, 3.6.1.9
   Deamino-NAD+ + H2O → AMP + 2 H+ + Nicotinate D-ribonucleotide  (cytosol)
   Genes: k141_84_84
2. Nicotinate-mononucleotide adenylyltransferase (NADS2), EC 6.3.5.1
   ATP + Deamino-NAD+ + L-Glutamine + H2O → AMP + L-Glutamate + H+ + NAD+ + Diphosphate  (cytosol)
   Genes: k141_28_13

Methionine Salvage
1. Enolase-phosphatase E1 (ENOPH), EC 3.1.3.77
   2,3-diketo-5-methylthio-1-phosphopentane + H2O → 1,2-Dihydroxy-5-(methylthio)pent-1-en-3-one + Phosphate  (cytosol)

Cholesterol metabolism
1. Farnesyltranstransferase (FRTT), EC 2.5.1.29
   Farnesyl diphosphate + Isopentenyl diphosphate → Geranylgeranyl diphosphate + Diphosphate  (cytosol)
   Genes: k141_10_19 or k141_78_15
2. Hydroxymethylglutaryl CoA synthase (HMGCOAS), EC 2.3.3.10
   Acetoacetyl-CoA + Acetyl-CoA + H2O → CoA + H+ + Hydroxymethylglutaryl CoA  (cytosol)

Energy Production and Conversion
1. Glyceraldehyde-3-phosphate dehydrogenase (GAPD_1)
   Glyceraldehyde 3-phosphate + NAD+ + Phosphate → 3-Phospho-D-glyceroyl phosphate + NADH + H+  (cytosol)
   Genes: k141_68_17
2. D-ribulokinase (reversible) (RBK_Dr_1)
   ATP + D-Ribulose → ADP + D-Ribulose 5-phosphate + H+  (cytosol)

Glucan Metabolism
1. Glucan hydrolysis by beta-1,4- and beta-1,3 glucosidase (GLS)
   Beta-1,3/1,4-glucan (Barley, n=4, Glc beta1->3,4 Glc) + 3 H2O → 4 D-Glucose  (cytosol)
   Genes: k141_67_4 or k141_7_5
2. Glucan hydrolysis by beta-1,4- and beta-1,3 glucosidase (GLS2)
   Beta-1,3/1,4-glucan (Barley, n=6, Glc beta1->3,4 Glc) + 5 H2O → 6 D-Glucose  (cytosol)
   Genes: k141_67_4 or k141_7_5

Glutathione metabolism
1. Glutathione peridoxase (GTHPi), EC 1.11.1.9
   2 Reduced glutathione + Hydrogen peroxide → Oxidized glutathione + 2 H2O  (cytosol)
   Genes: k141_77_4

Hydrogen production
1. Bidirectional [NiFe] Hydrogenase (H2ASE_syn), EC 1.12.1.3, 1.12.1.5
   H+ + NADPH ⇌ Hydrogen + NADP+  (cytosol)

Lipids
1. 3 hydroxyacyl CoA dehydrogenase (HACOADr)
   3-Hydroxy-2-methylpropanoate + NAD+ → H+ + S Methylmalonate semialdehyde + NADH  (cytosol)
2. B-ketoacyl synthetase (n-C14:0) (KAS2), EC 2.3.1.41
   Acetyl-CoA + 17 H+ + 6 Malonyl CoA + 12 NADPH → 6 CO2 + 7 CoA + 5 H2O + 12 NADP+ + Tetradecanoate (n-C14:0)  (cytosol)
   Genes: k141_66_55

Phenylacetyl-CoA pathway
1. 3-hydroxyadipyl-CoA dehydrogenase (HADPCOADH)
   (3S)-3-Hydroxyadipyl-CoA → Hydrogen + 3-Oxoadipyl-CoA  (cytosol)
   Genes: k141_27_26

Sulfite metabolism
1. 3-Mercaptopyruvate:Cyanide Sulfurtransferase (HMR_6515)
   Mercaptopyruvate + Sulfite → Pyruvate + Thiosulfate  (cytosol)

Citrate cycle (TCA cycle)
1. Isocitrate dehydrogenase (NAD) (ICDHx), EC 1.1.1.286, 1.1.1.41
   Isocitrate + NAD+ ⇌ 2-Oxoglutarate + CO2 + NADH  (cytosol)
   Genes: k141_84_88

Fatty acid elongation
1. B-ketoacyl synthetase (palmitate, n-C16:0) (KAS8), EC 2.3.1.41, 2.3.1.85
   Acetyl-CoA + 20 H+ + 7 Malonyl CoA + 14 NADPH → 7 CO2 + 8 CoA + 6 H2O + Hexadecanoate (n-C16:0) + 14 NADP+  (cytosol)
   Genes: k141_66_55

L-alpha-aminoadipic acid (L-AAA) biosynthesis
1. R00457 (LAT)
   2-Oxoglutarate + L-Lysine ⇌ L 2 Aminoadipate 6 semialdehyde + L-Glutamate  (cytosol)

Laminarine Metabolism
1. Laminaribiase (LMN2)
   H2O + Laminaribiose → 2 D-Glucose  (cytosol)
   Genes: k141_67_4 or k141_7_5

Mannan Metabolism
1. Mannase (MANA2)
   H2O + Mannotriose (beta-1,4) → D-Mannose + Mannobiose (beta-1,4)  (cytosol)
2. Mannase (MANA1)
   H2O + Mannobiose (beta-1,4) → 2 D-Mannose  (cytosol)

Alternate Carbon
1. Manose epimerase (MANE)
   D-Mannose ⇌ D-Glucose  (cytosol)
   Genes: k141_35_46

Terpenoid backbone biosynthesis
1. MECDPDH4E
   2-C-methyl-D-erythritol 2,4-cyclodiphosphate + Reduced ferredoxin + H+ ⇌ Oxidized ferredoxin + 1-hydroxy-2-methyl-2-(E)-butenyl 4-diphosphate + H2O  (cytosol)
   Genes: k141_10_16
2. 2C-methyl-D-erythritol 2,4 cyclodiphosphate dehydratase (MECDPDH_syn)
   2-C-methyl-D-erythritol 2,4-cyclodiphosphate + NADPH → 1-hydroxy-2-methyl-2-(E)-butenyl 4-diphosphate + H2O + NADP+  (cytosol)
   Genes: k141_10_16

Inositol phosphate metabolism
1. 1D-myo-inositol-3-phosphate lyase (isomerizing) (MI3PS), EC 5.5.1.4
   D-Glucose 6-phosphate ⇌ 1D-myo-Inositol 3-phosphate  (cytosol)
2. 1D-myo-Inositol 3-phosphate phosphohydrolase (MI3PP), EC 3.1.3.25
   H2O + 1D-myo-Inositol 3-phosphate → Myo-Inositol + Phosphate  (cytosol)
   Genes: k141_27_103

Propanoate metabolism
1. (S)-Methylmalonate semialdehyde:NAD+ oxidoreductase (CoA-propanoylating) (MMTSAO), EC 1.2.1.27
   CoA + (S)-Methylmalonate semialdehyde + NAD+ → CO2 + NADH + Propanoyl-CoA  (cytosol)
2. Propionyl-CoA carboxylase (PPCOAC), EC 6.4.1.3
   ATP + Bicarbonate + Propanoyl-CoA → ADP + H+ + (S)-Methylmalonyl-CoA + Phosphate  (cytosol)
   Genes: k141_6_8 or (k141_6_7 and k141_6_8)

Mannitol Metabolism
1. Mannitol dehydrogenase (fructose) (MNLDH2), EC 1.1.1.11, 1.1.1.67
   D-Mannitol + NAD+ → D-Fructose + H+ + NADH  (cytosol)
   Genes: k141_72_9
2. Mannitol dehydrogenase (MNLDHr), EC 1.1.1.255
   D-Mannitol + NAD+ ⇌ H+ + D-Mannose + NADH  (cytosol)
   Genes: k141_72_9

Sulfur metabolism
1. Metanesulfonate reductase  NADPH2 (MSULR), EC 1.8.2.2
   Methanethiol + 3 H2O + 3 NADP+ ⇌ 4 H+ + Methanesulfonate + 3 NADPH  (cytosol)
2. PAPSSH, EC 3.6.2.2
   2 H+ + Adenosine 3',5'-bisphosphate + Sulfate ⇌ H2O + 3'-Phosphoadenylyl sulfate  (cytosol)

Channel-type facilitator
1. Nitrite transport, extracellular (NARK)
   Nitrite [cytosol] ⇌ Nitrite [extracellular space]
2. Cation Diffusion Facilitator (Cdf) Tcdb:2.A.4.2.3 (r2465_1)
   Zinc [extracellular space] → Zinc [cytosol]
   Genes: k141_71_8

Other
1. Ammomnium proton dissociation (NH3c)
   H+ + Ammonia ⇌ Ammonium  (cytosol)
   Genes: none (spontaneous)

NO3 transport
1. Nitrate transport, extracellular (NO3t)
   Nitrate [extracellular space] ⇌ Nitrate [cytosol]

Biomass and maintenance functions
1. Nucleoside-triphosphatase (ATP) (NTP1), EC 3.6.1.15, 3.6.1.3, 3.6.1.5, 3.6.1.8, 3.6.3.1, 3.6.3.10, 3.6.3.11, 3.6.3.12, 3.6.3.14, 3.6.3.15, 3.6.3.16, 3.6.3.17, 3.6.3.18, 3.6.3.19, 3.6.3.2, 3.6.3.20, 3.6.3.21, 3.6.3.22, 3.6.3.23, 3.6.3.24, 3.6.3.25, 3.6.3.26, 3.6.3.27, 3.6.3.28, 3.6.3.29, 3.6.3.3, 3.6.3.30, 3.6.3.31, 3.6.3.32, 3.6.3.33, 3.6.3.34, 3.6.3.35, 3.6.3.36, 3.6.3.37, 3.6.3.38, 3.6.3.39, 3.6.3.4, 3.6.3.40, 3.6.3.41, 3.6.3.42, 3.6.3.43, 3.6.3.44, 3.6.3.46, 3.6.3.47, 3.6.3.48, 3.6.3.49, 3.6.3.5, 3.6.3.50, 3.6.3.51, 3.6.3.52, 3.6.3.53, 3.6.3.54, 3.6.3.6, 3.6.3.7, 3.6.3.8, 3.6.3.9, 3.6.4.1, 3.6.4.10, 3.6.4.11, 3.6.4.12, 3.6.4.13, 3.6.4.2, 3.6.4.3, 3.6.4.4, 3.6.4.5, 3.6.4.6, 3.6.4.7, 3.6.4.8, 3.6.4.9
   ATP + H2O → ADP + H+ + Phosphate  (cytosol)
   Genes: k141_66_62
2. ATP maintenance requirement (ATPM), EC 3.6.1.15, 3.6.1.3, 3.6.1.5
   ATP + H2O → ADP + H+ + Phosphate  (cytosol)

Nitrite metabolism
1. NTRARz
   Nitrate + Reduced thioredoxin → H2O + Nitrite + Oxidized thioredoxin  (cytosol)
   Genes: k141_77_4

ORN transport
1. Ornithine transport via ABC system (ORNabc), EC 3.6.3.21
   ATP [cytosol] + H2O [cytosol] + Ornithine [extracellular space] → ADP [cytosol] + H+ [cytosol] + Ornithine [cytosol] + Phosphate [cytosol]
   Genes: k141_27_6

TCA cycle
1. Pyruvate carboxylase (PC), EC 6.4.1.1
   ATP + Bicarbonate + Pyruvate → ADP + H+ + Oxaloacetate + Phosphate  (cytosol)
   Genes: k141_6_7
2. Pyruvate dehydrogenase (dihydrolipoamide dehydrogenase) reversible (PDHcr), EC 1.8.1.4
   Dihydrolipoamide + NAD+ → H+ + Lipoamide + NADH  (cytosol)
   Genes: k141_39_5 or k141_72_65

Gluconeogenesis
1. Pyruvate dehydrogenase (lipoamide) (PDHa), EC 1.2.4.1
   H+ + Lipoamide + Pyruvate → S-Acetyldihydrolipoamide + CO2  (cytosol)
   Genes: k141_72_65
2. Pyruvate dehydrogenase (dihydrolipoamide) reversible (PDHbr), EC 2.3.1.12, 2.3.1.168
   S-Acetyldihydrolipoamide + CoA ⇌ Acetyl-CoA + Dihydrolipoamide  (cytosol)

Phenylalanine metabolism
1. Phenethylamine oxidase (PEAMNO), EC 1.4.3.21, 1.4.3.22, 1.4.3.4, 1.4.3.6
   H2O + O2 + Phenethylamine → Hydrogen peroxide + Ammonium + Phenylacetaldehyde  (cytosol)

Aromatic Compounds Degradation, Phenylacetyl CoA Catabolom
1. PhenylethylalcoholPQQ oxidoreductase (PEAOpp)
   Phenylethyl alcohol + Pyrroloquinoline-quinone + H+ → Phenylacetaldehyde + Reduced pyrroloquinoline-quinone  (periplasm)

Pyruvate metabolism/TCA Reactions
1. Phosphoenolpyruvate carboxylase (PEPC)
   Bicarbonate + Phosphoenolpyruvate → Oxaloacetate + Phosphate  (cytosol)
   Genes: k141_38_1

Phosphonate and phosphate metabolism
1. PHHL2
   Phosphonoacetaldehyde + H2O + H+ + NAD+ → NADH + Phosphonoacetate  (cytosol)
   Genes: k141_84_186
2. PHHL
   H2O + Phosphonoacetate ⇌ Acetate + 3 H+ + Phosphate  (cytosol)

Calvin cycle/Pentose phosphate pathway
1. Phosphoketolase (fructose-6-phosphate utilizing) (PKETF)
   D-Fructose 6-phosphate + Phosphate → Acetyl phosphate + D-Erythrose 4-phosphate + H2O  (cytosol)
   Genes: k141_28_6

Inorganic polyphosphates metabolism
1. Polyphosphate utilization  GDP dependent (PPK50_B)
   47 GDP + Polyphosphate 50 → 47 GTP + Inorganic triphosphate  (cytosol)
   Genes: k141_12_34
2. Polyphosphate kinase  PolyP synthesis (PPK50r)
   47 ATP + Inorganic triphosphate ⇌ 47 ADP + Polyphosphate 50  (cytosol)
   Genes: k141_12_34

Translation
1. Pseudouridylate synthase (PSUDS)
   Alpha-D-Ribose 5-phosphate + Uracil → H2O + Pseudouridine 5 phosphate  (cytosol)
   Genes: k141_10_42 or k141_84_136

Raffinose Metabolism
1. Raffinose hydrolyzing enzyme (RAFH), EC 3.2.1.26
   H2O + Raffinose → D-Fructose + Melibiose  (cytosol)
   Genes: k141_10_23

Alternate Carbon source
1. Raffinose hydrolase (RAFHpp), EC 3.2.1.26
   H2O + Raffinose → D-Fructose + Melibiose  (periplasm)
   Genes: k141_10_23

Oxidoreduction of electron transfer metabolites
1. Succinyl-coA reductase (NADPH) (SSCOARy), EC 1.2.1.76
   H+ + NADPH + Succinyl-CoA ⇌ CoA + NADP+ + Succinic semialdehyde  (cytosol)
   Genes: k141_72_17

Thiamin Biosynthesis
1. THZSN
   L-Cysteine + 1-deoxy-D-xylulose + L-Tyrosine → 4-Hydroxy-benzyl alcohol + 4-Methyl-5-(2-hydroxyethyl)-thiazole + CO2 + H2O + 2 H+ + Ammonium + Pyruvate  (cytosol)
   Genes: k141_39_25

Aminosugar metabolism
1. UDP-N-acetyl-D-glucosamine 2-epimerase (Hydrolysis) (UAG2EMA), EC 3.2.1.183, 5.1.3.14, 5.1.3.7
   H2O + UDP-N-acetyl-D-glucosamine ⇌ N-Acetyl-D-mannosamine + H+ + UDP  (cytosol)
   Genes: k141_60_13
2. UDP-N-acetylglucosamine 4-epimerase (UAG4Ei), EC 5.1.3.2, 5.1.3.7
   UDP-N-acetyl-D-glucosamine ⇌ UDP-N-acetyl-D-galactosamine  (cytosol)
   Genes: k141_72_81

Peptidoglycan Metabolism
1. UDP-N-acetylglucosamine-N-acetylmuramyl-(pentapeptide)pyrophosphoryl-undecaprenol N-acetylglucosamine transferase (UAGPT2), EC 2.4.1.227
   Undecaprenyl-diphospho-N-acetylmuramoyl-L-alanyl-gamma-D-glutamyl-L-lysyl-D-alanyl-D-alanine + UDP-N-acetyl-D-glucosamine → H+ + Undecaprenyl-diphospho-N-acetylmuramoyl-(N-acetylglucosamine)-L-alanyl-gamma-D-glutamyl-L-lysyl-D-alanyl-D-alanine + UDP  (cytosol)
   Genes: k141_35_33